Threonine and Lysine Metabolism in an organism or community that the file does not name
Subsystem of SRR9206025.asm1 (Gibbons-Lab/2021_microbiome_course_data), a genome-scale metabolic model of an organism or community that the file does not name. It holds 15 reactions and 22 genes.
The model file names no subsystems; reactions are grouped by the subsystem or pathway that their identifiers have in BiGG, VMH, KEGG or MetaCyc, so a group may be only a fragment of its pathway.

- L-Aspartate + ATP <-> 4-Phospho-L-aspartate + ADP in the cytosol. Aspartate kinase (EC 2.7.2.4), encoded by k141_135_146 or k141_40_9.
- L-Aspartate 4-semialdehyde + NADP+ + Phosphate <-> 4-Phospho-L-aspartate + H+ + NADPH in the cytosol. Aspartate-semialdehyde dehydrogenase (EC 1.2.1.11), encoded by k141_85_135.
- L-Allo-threonine + NADP+ <-> L-2-Amino-3-oxobutanoate + H+ + NADPH in the cytosol. L-allo-threonine dehydrogenase (EC 1.1.1.381), encoded by k141_126_31.
- L-Homoserine + NADP+ <-> L-Aspartate 4-semialdehyde + H+ + NADPH in the cytosol. Homoserine dehydrogenase (NADPH) (EC 1.1.1.3), encoded by k141_40_9.
- L-Aspartate 4-semialdehyde + Pyruvate -> 2,3-Dihydrodipicolinate + 2 H2O + H+ in the cytosol. Dihydrodipicolinate synthase, encoded by k141_72_3.
- 2,3-Dihydrodipicolinate + H+ + NADPH -> NADP+ + 2,3,4,5-Tetrahydrodipicolinate in the cytosol. Dihydrodipicolinate reductase (NADPH) (EC 1.3.1.26), encoded by k141_37_11.
- H2O + Succinyl-CoA + 2,3,4,5-Tetrahydrodipicolinate -> CoA + N-Succinyl-2-L-amino-6-oxoheptanedioate in the cytosol. Tetrahydrodipicolinate succinylase (EC 2.3.1.117), encoded by k141_44_18 or k141_99_89.
- 2-Oxoglutarate + N-Succinyl-LL-2,6-diaminoheptanedioate <-> L-Glutamate + N-Succinyl-2-L-amino-6-oxoheptanedioate in the cytosol. Succinyldiaminopimelate transaminase (EC 2.6.1.17), encoded by k141_109_77 or k141_28_57 or k141_40_26 or k141_55_25 or k141_83_60 or k141_85_26.
- H2O + N-Succinyl-LL-2,6-diaminoheptanedioate -> LL-2,6-Diaminoheptanedioate + Succinate in the cytosol. Succinyl-diaminopimelate desuccinylase (EC 3.5.1.18), encoded by k141_114_57.
- LL-2,6-Diaminoheptanedioate <-> Meso-2,6-Diaminoheptanedioate in the cytosol. Diaminopimelate epimerase (EC 5.1.1.7), encoded by k141_99_118.
- Meso-2,6-Diaminoheptanedioate + H+ -> CO2 + L-Lysine in the cytosol. Diaminopimelate decarboxylase (EC 4.1.1.20), encoded by k141_135_147.
- H+ + L-Lysine -> 1,5-Diaminopentane + CO2 in the cytosol. Lysine decarboxylase (EC 4.1.1.18), encoded by k141_47_55.
- L-Allo-threonine -> Acetaldehyde + Glycine in the cytosol. L-allo-Threonine Aldolase, encoded by k141_100_11 or k141_51_3.
- H2O + O-Phospho-L-homoserine -> Phosphate + L-Threonine in the cytosol. Threonine synthase (EC 4.2.3.1), encoded by k141_40_11.
- L-Threonine -> Acetaldehyde + Glycine in the cytosol. Threonine aldolase (EC 4.1.2.48, 4.1.2.5), encoded by k141_100_11 or k141_44_58 or k141_51_3.

Genes: k141_85_135, k141_135_146, k141_40_9, k141_126_31, k141_135_147, k141_99_118, k141_37_11, k141_72_3, k141_47_55, k141_114_57, k141_109_77, k141_28_57, k141_40_26, k141_55_25, k141_83_60, k141_85_26, k141_44_18, k141_99_89, k141_100_11, k141_44_58, k141_51_3, k141_40_11